GCA_036503815.1 (dienerlab/2026_strain_course): lipid IVA biosynthesis (Vibrio cholerae serogroup O1 El Tor)
Organism: an organism or community that the file does not name
6 reactions and 6 genes.

- UDP-N-acetylglucosamine + HMA => UDP-3-O-(beta-hydroxymyristoyl)-N-acetylglucosamine + ACP in the cytosol. (R)-3-Hydroxytetradecanoly-[acyl-carrier-protein]:UDP-N-acetyl-glucosamine 3-O-(3-hydroxytetradecanoyl)transferase (EC 2.3.1.129), encoded by AP027764_1_3635.
- H2O + UDP-3-O-(beta-hydroxymyristoyl)-N-acetylglucosamine <=> Acetate + UDP-3-O-(beta-hydroxymyristoyl)-D-glucosamine in the cytosol. UDP-3-O-[(3R)-3-hydroxymyristoyl]-N-acetylglucosamine amidohydrolase (EC 3.5.1.108), encoded by AP027764_1_3724.
- UDP-3-O-(beta-hydroxymyristoyl)-D-glucosamine + HMA => H+ + UDP-2,3-bis(3-hydroxytetradecanoyl)glucosamine + ACP in the cytosol. (3R)-3-hydroxymyristoyl-[acyl-carrier protein]:UDP-3-O-[(3R)-3-hydroxymyristoyl]-alpha-D-glucosamine N-acetyltransferase (EC 2.3.1.191), encoded by AP027764_1_3637.
- H2O + UDP-2,3-bis(3-hydroxytetradecanoyl)glucosamine => 2 H+ + UMP + Lipid X in the cytosol. UDP-2,3-bis[(3R)-3-hydroxymyristoyl]-alpha-D-glucosamine 2,3-bis[(3R)-3-hydroxymyristoyl]-beta-D-glucosaminyl 1-phosphate phosphohydrolase (EC 3.6.1.54), encoded by AP027764_1_3283.
- UDP-2,3-bis(3-hydroxytetradecanoyl)glucosamine + Lipid X <=> UDP + Lipid A disaccharide in the cytosol. UDP-2,3-bis(3-hydroxytetradecanoyl)glucosamine:2,3-bis-(3-hydroxytetradecanoyl)-alpha-D-glucosaminyl-1-phosphate 2,3-bis(3-hydroxytetradecanoyl)-glucosaminyltransferase (EC 2.4.1.182), encoded by AP027764_1_3634.
- ATP + Lipid A disaccharide => H+ + ADP + Lipid IV(A) in the cytosol. ATP:2,3,2',3'-tetrakis(3-hydroxytetradecanoyl)-D-glucosaminyl-beta-D-1,6-glucosaminyl-alpha-phosphate 4-O'-phosphotransferase (EC 2.7.1.130), encoded by AP027764_1_2911.

Genes: AP027764_1_3283, AP027764_1_3724, AP027764_1_3634, AP027764_1_2911, AP027764_1_3637, AP027764_1_3635